Path2Models BMID000000142653: Glycerophospholipid metabolism
Organism: Mycobacterium tuberculosis H37Rv
16 reactions and 20 genes.
The model assigns no subsystems; reactions are grouped by the KEGG pathway of their KEGG reaction, so a group may be only a fragment of its pathway. Arrows are two-way because the pipeline did not curate directions.

reaction | equation | compartment | EC | gene rule | PMID
MNXR58187_i: CDP-diacylglycerol:L-serine 3-phosphatidyltransferase | H(+) + CMP + 3-sn-phosphatidyl-L-serine ⇌ a CDP-diacylglycerol + L-serine | intracellular | 2.7.8.8 | RVBD_0436c | -
MNXR5890_i: CTP:phosphatidate cytidyltransferase | H(+) + diphosphate(3-) + a CDP-diacylglycerol ⇌ H(+) + a 1,2-diacylglycerol-3-phosphate + CTP(3-) | intracellular | 2.7.7.41 | RVBD_2881c | -
MNXR7806_i: acyl-CoA:1-acyl-sn-glycerol-3-phosphate 2-O-acyltransferase | a 1,2-diacylglycerol-3-phosphate + CoA ⇌ 1-acyl-sn-glycerol 3-phosphate + acyl-CoA | intracellular | 2.3.1.51 | RVBD_2182c | -
MNXR6027_i: acyl-CoA:sn-glycerol-3-phosphate 1-O-acyltransferase | CoA + 1-acyl-sn-glycerol 3-phosphate ⇌ acyl-CoA + sn-glycerol 3-phosphate(2-) | intracellular | 2.3.1.15 | RVBD_1551 or RVBD_2482c | -
MNXR59313_i: Phosphatidylglycerol cholinephosphohydrolase | H2O + sn-glycerol 3-phosphate(2-) ⇌ H(+) + 1,2-diacyl-sn-glycerol + sn-glycerol 3-phosphate(2-) | intracellular | 3.1.4.3 | RVBD_1755c or RVBD_2349c or RVBD_2350c or RVBD_2351c | -
MNXR26277_i: Phosphatidylcholine cholinephosphohydrolase | H(+) + choline phosphate + 1,2-diacyl-sn-glycerol ⇌ a 1,2-diacyl-sn-glycero-3-phosphocholine + H2O | intracellular | 3.1.4.3 | RVBD_1755c or RVBD_2349c or RVBD_2350c or RVBD_2351c | -
MNXR56065_i: Phosphatidylethanolamine ethanolaminephosphohydrolase | H2O + sn-glycero-3-phosphoethanolamine zwitterion ⇌ phosphoethanolamine + 1,2-diacyl-sn-glycerol | intracellular | 3.1.4.3 | RVBD_1755c or RVBD_2349c or RVBD_2350c or RVBD_2351c | -
MNXR2803_i: sn-Glycero-3-phosphoethanolamine glycerophosphohydrolase | H2O + sn-glycero-3-phosphoethanolamine zwitterion ⇌ H(+) + ethanolamine + sn-glycerol 3-phosphate(2-) | intracellular | 3.1.4.2, 3.1.4.46 | RVBD_0317c or RVBD_3842c | -
MNXR57369_i: L-1-phosphatidylethanolamine:L-serine phosphatidyltransferase | ethanolamine + 3-sn-phosphatidyl-L-serine ⇌ sn-glycero-3-phosphoethanolamine zwitterion + L-serine | intracellular | 2.7.8.29 | RVBD_0437c | -
MNXR56304_i: Phsophatidyl-L-serine carboxy-lyase | H(+) + 3-sn-phosphatidyl-L-serine ⇌ CO(2) + sn-glycero-3-phosphoethanolamine zwitterion | intracellular | 4.1.1.65 | RVBD_0437c | -
MNXR2438_i: sn-Glycerol-3-phosphate:NAD+ 2-oxidoreductase | H(+) + NADH(2-) + glycerone phosphate ⇌ sn-glycerol 3-phosphate(2-) + NAD(+) | intracellular | 1.1.1.261, 1.1.1.8, 1.1.1.94 | RVBD_0564c or RVBD_2982c | -
MNXR2439_i: sn-Glycerol-3-phosphate:NADP+ 2-oxidoreductase | H(+) + NADPH + glycerone phosphate ⇌ NADP(+) + sn-glycerol 3-phosphate(2-) | intracellular | 1.1.1.261, 1.1.1.94 | RVBD_0564c or RVBD_2982c | -
MNXR55514_i: sn-Glycerol-3-phosphate:(acceptor) 2-oxidoreductase | H(+) + sn-glycerol 3-phosphate(2-) + FAD ⇌ H(+) + FADH2 + glycerone phosphate | intracellular | 1.1.5.3, 1.1.99.5 | RVBD_2249c or RVBD_3302c | -
MNXR2802_i: sn-Glycero-3-phosphocholine glycerophosphohydrolase | H2O + L-alpha-glycerophosphocholine ⇌ H(+) + sn-glycerol 3-phosphate(2-) + choline | intracellular | 3.1.4.2, 3.1.4.46 | RVBD_0317c or RVBD_3842c | -
MNXR1099_i: CDP-diacylglycerol:sn-glycerol-3-phosphate 3-phosphatidyltransferase | H(+) + CMP + 3-(3-sn-phosphatidyl)-sn-glycerol 1-phosphate ⇌ a CDP-diacylglycerol + sn-glycerol 3-phosphate(2-) | intracellular | 2.7.8.5 | RVBD_1822 or RVBD_2612c or RVBD_2746c | -
MNXR6664_i: CDP-diacylglycerol phosphatidylhydrolase | H2O + a CDP-diacylglycerol ⇌ 2 H(+) + a 1,2-diacylglycerol-3-phosphate + CMP | intracellular | 3.6.1.26 | RVBD_2289 | -

Genes: RVBD_0436c, RVBD_2182c, RVBD_1551, RVBD_2482c, RVBD_1755c, RVBD_2349c, RVBD_2350c, RVBD_2351c, RVBD_0317c, RVBD_3842c, RVBD_0564c, RVBD_2982c, RVBD_2249c, RVBD_3302c, RVBD_2881c, RVBD_0437c, RVBD_2289, RVBD_1822, RVBD_2612c, RVBD_2746c